One subsystem of AGORA2 Edwardsiella tarda C07 087, a genome-scale metabolic model of Edwardsiella tarda C07 087, version 2.01: 4 reactions and 6 genes.

1. Carnityl-CoA dehydratse, EC 4.2.1.149
   L-Carnitinyl-CoA ⇌ crotonobetainyl-CoA + H2O  (cytosol)
   Genes: ETAC_RS12765 or WP_015462119.1

2. NADPH protein-disulfide oxidoreductase
   NADP+ + Protein dithiol ⇌ H+ + NADPH + Protein disulfide  (cytosol)
   Genes: ETAC_RS01355

3. triphosphoribosyl-dephospho-CoA synthase
   ATP + Dephospho-CoA + H+ ⇌ Adenine + 2-(5-triphosphoribosyl)-3-dephospho-CoA  (cytosol)
   Genes: ETAC_RS05215 or upp [WP_012847951.1]

4. Peptide-methionine thioredoxin-disulfide S-oxidoreductase
   H2O + Peptide-L-methionine + Oxidized thioredoxin ⇌ Peptide-L-methionine (R)-S-oxide + Reduced thioredoxin  (cytosol)
   Genes: ETAC_RS07010

Genes: ETAC_RS12765, WP_015462119.1, ETAC_RS01355, ETAC_RS05215, upp, ETAC_RS07010

Subsystem: Others